# Benzoate degradation - Labrenzia sp. PHM005
KEGG pathway labp00362
Organism: Labrenzia sp. PHM005 (Prokaryotes > Bacteria > Alphaproteobacteria > Labrenzia)
Genes are placed on KEGG's reference pathway by orthology. The organism may not use every step.
Class: Metabolism > Xenobiotics biodegradation and metabolism

[Reactions]
2-Oxo-2,3-dihydrofuran-5-acetate => 3-Oxoadipate. 2-Oxo-2,3-dihydrofuran-5-acetate + H2O <=> 3-Oxoadipate (R02991, EC 3.1.1.24). Catalysed by 3-oxoadipate enol-lactonase: pcaD (FJ695_06735).
Cyclohexane-1-carboxylate => trans-4-Hydroxycyclohexanecarboxylate. Cyclohexane-1-carboxylate + 2 Reduced ferredoxin + Oxygen + 2 H+ <=> trans-4-Hydroxycyclohexanecarboxylate + 2 Oxidized ferredoxin + H2O (R13327, EC 1.14.15.40). Catalysed by 3-phenylpropionate/trans-cinnamate dioxygenase ferredoxin reductase component: FJ695_06880; ferredoxin, 2Fe-2S: FJ695_13375.
2-Hydroxymuconate <=> gamma-Oxalocrotonate (R03966, EC 5.3.2.6). Catalysed by 4-oxalocrotonate tautomerase: FJ695_26355.
Benzene-1,2,4-triol => 3-Hydroxy-cis,cis-muconate. Benzene-1,2,4-triol + Oxygen <=> 3-Hydroxy-cis,cis-muconate (R04061, EC 1.13.11.37). Catalysed by hydroxyquinol 1,2-dioxygenase: FJ695_08960.
3-Oxoadipyl-CoA => Succinyl-CoA + Acetyl-CoA. Succinyl-CoA + Acetyl-CoA <=> CoA + 3-Oxoadipyl-CoA (R00829, EC 2.3.1.174). Catalysed by 3-oxoadipyl-CoA thiolase: pcaF (FJ695_09000).
3,4-Dihydroxybenzoate => 3-Carboxy-cis,cis-muconate. 3,4-Dihydroxybenzoate + Oxygen <=> 3-Carboxy-cis,cis-muconate (R01631, EC 1.13.11.3). Catalysed by protocatechuate 3,4-dioxygenase, alpha subunit: pcaG (FJ695_06720); protocatechuate 3,4-dioxygenase, beta subunit: pcaH (FJ695_06725).
3-Carboxy-cis,cis-muconate => 2-Carboxy-2,5-dihydro-5-oxofuran-2-acetate. 2-Carboxy-2,5-dihydro-5-oxofuran-2-acetate <=> 3-Carboxy-cis,cis-muconate (R03307, EC 5.5.1.2). Catalysed by 3-carboxy-cis,cis-muconate cycloisomerase: FJ695_06710.
2-Carboxy-2,5-dihydro-5-oxofuran-2-acetate <=> 2-Oxo-2,3-dihydrofuran-5-acetate. 2-Carboxy-2,5-dihydro-5-oxofuran-2-acetate <=> 2-Oxo-2,3-dihydrofuran-5-acetate + CO2 (R03470, EC 4.1.1.44). Catalysed by 4-carboxymuconolactone decarboxylase: pcaC (FJ695_06730), FJ695_25385.
Parapyruvate => Pyruvate. Parapyruvate <=> 2 Pyruvate (R00008, EC 4.1.3.17). Catalysed by 4-hydroxy-4-methyl-2-oxoglutarate aldolase: FJ695_05580.
4-Hydroxybenzoate <=> 3,4-Dihydroxybenzoate. 4-Hydroxybenzoate + Oxygen + NADPH + H+ <=> 3,4-Dihydroxybenzoate + NADP+ + H2O (R01298, EC 1.14.13.2). Catalysed by p-hydroxybenzoate 3-monooxygenase: pobA (FJ695_06740).
4-Hydroxybenzoyl-CoA => 4-Hydroxybenzoate. 4-Hydroxybenzoyl-CoA + H2O <=> 4-Hydroxybenzoate + CoA (R01301, EC 3.1.2.23). Catalysed by 4-hydroxybenzoyl-CoA thioesterase: FJ695_16655.
3-Hydroxypimeloyl-CoA => 3-Oxopimeloyl-CoA. 3-Hydroxypimeloyl-CoA + NAD+ <=> 3-Oxopimeloyl-CoA + NADH + H+ (R05305, EC 1.1.1.35). Catalysed by 3-hydroxyacyl-CoA dehydrogenase / enoyl-CoA hydratase / 3-hydroxybutyryl-CoA epimerase: FJ695_24745; 3-hydroxyacyl-CoA dehydrogenase: FJ695_02560, FJ695_21870.
Glutaryl-CoA => Crotonoyl-CoA. Glutaryl-CoA + Electron-transferring flavoprotein <=> Crotonoyl-CoA + Reduced electron-transferring flavoprotein + CO2 (R02488, EC 1.3.8.6). Catalysed by glutaryl-CoA dehydrogenase: FJ695_02610.
Crotonoyl-CoA => (S)-3-Hydroxybutanoyl-CoA. (S)-3-Hydroxybutanoyl-CoA <=> Crotonoyl-CoA + H2O (R03026, EC 4.2.1.17). Catalysed by enoyl-CoA hydratase: FJ695_02305; 3-hydroxyacyl-CoA dehydrogenase / enoyl-CoA hydratase / 3-hydroxybutyryl-CoA epimerase: FJ695_24745.
(S)-3-Hydroxybutanoyl-CoA => Acetoacetyl-CoA. (S)-3-Hydroxybutanoyl-CoA + NADP+ <=> Acetoacetyl-CoA + NADPH + H+ (R01976, EC 1.1.1.157). Catalysed by 3-hydroxybutyryl-CoA dehydrogenase: FJ695_05095, FJ695_18650.
Acetoacetyl-CoA => Acetyl-CoA. 2 Acetyl-CoA <=> CoA + Acetoacetyl-CoA (R00238, EC 2.3.1.9). Catalysed by acetyl-CoA C-acetyltransferase: FJ695_27330, FJ695_03490, FJ695_03690, FJ695_05410, FJ695_15615, FJ695_17835, FJ695_21865, FJ695_24740, FJ695_24900.
4-Carboxy-4-hydroxy-2-oxoadipate <=> Oxaloacetate + Pyruvate (R00350, EC 4.1.3.17). Catalysed by 4-hydroxy-4-methyl-2-oxoglutarate aldolase: FJ695_05580.
